One subsystem of Pantoea.dispersa_22_model (LanCong07/maize), a genome-scale metabolic model of Pantoea dispersa: 12 reactions and 1 gene.
The model file names no subsystems; reactions are grouped by the subsystem or pathway that their identifiers have in BiGG, VMH, KEGG or MetaCyc, so a group may be only a fragment of its pathway.

reaction | equation | compartment | EC | gene rule | PMID
Murein D,D-endopeptidase (murein3px4p) (periplasm) | H2O + Two disacharide linked murein units, tripeptide crosslinked tetrapeptide (A2pm->D-ala) (middle of chain) => Two linked disacharide tetrapeptide and tripeptide murein units (uncrosslinked, middle of chain) | periplasm | - | - | -
Murein lytic transglycosylase (murein4p3p) (periplasm) | Two linked disacharide tetrapeptide and tripeptide murein units (uncrosslinked, middle of chain) => N-Acetyl-D-glucosamine(anhydrous)N-Acetylmuramyl-tripeptide + N-Acetyl-D-glucosamine(anhydrous)N-Acetylmuramyl-tetrapeptide | periplasm | - | bin3_SPAdes_re_assembly_contigs_fa_11 | -
N-Acetyl-D-glucosamine(anhydrous)N-Acetylmuramyl-tripeptide amidase (periplasm) | N-Acetyl-D-glucosamine(anhydrous)N-Acetylmuramyl-tripeptide + H2O => L-alanine-D-glutamate-meso-2,6-diaminoheptanedioate + N-Acetyl-D-glucosamine(anhydrous)N-Acetylmuramic acid | periplasm | - | - | -
Tripeptide (LalaDgluMdap) transport via ABC system (periplasm) | L-alanine-D-glutamate-meso-2,6-diaminoheptanedioate [periplasm] + ATP [cytosol] + H2O [cytosol] => L-alanine-D-glutamate-meso-2,6-diaminoheptanedioate [cytosol] + ADP [cytosol] + H+ [cytosol] + Phosphate [cytosol] | several | - | - | -
UDP-N-acetylmuramate:L-alanyl-gamma-D-glutamyl-meso-diaminopimelate ligase | L-alanine-D-glutamate-meso-2,6-diaminoheptanedioate + ATP + UDP-N-acetylmuramate => ADP + H+ + Phosphate + UDP-N-acetylmuramoyl-L-alanyl-D-gamma-glutamyl-meso-2,6-diaminopimelate | cytosol | - | - | -
N-Acetyl-D-glucosamine(anhydrous)N-Acetylmuramyl-tetrapeptide amidase (periplasm) | N-Acetyl-D-glucosamine(anhydrous)N-Acetylmuramyl-tetrapeptide + H2O => L-alanine-D-glutamate-meso-2,6-diaminoheptanedioate-D-alanine + N-Acetyl-D-glucosamine(anhydrous)N-Acetylmuramic acid | periplasm | - | - | -
Murein D,D-endopeptidase (murein4px4px4p) (periplasm) | H2O + Three disacharide linked murein units (tetrapeptide crosslinked tetrapeptide (A2pm->D-ala) & tetrapeptide corsslinked tetrapeptide (A2pm->D-ala)) (middle of chain) => Three disacharide linked murein units (tetrapeptide crosslinked tetrapeptide (A2pm->D-ala), one uncrosslinked tetrapaptide) (middle of chain) | periplasm | - | - | -
Murein lytic transglycosylase (murein4px4p4p) (periplasm) | Three disacharide linked murein units (tetrapeptide crosslinked tetrapeptide (A2pm->D-ala), one uncrosslinked tetrapaptide) (middle of chain) => N-Acetyl-D-glucosamine(anhydrous)N-Acetylmuramyl-tetrapeptide + Two disacharide linked murein units, tetrapeptide corsslinked tetrapeptide (A2pm->D-ala) (middle of chain) | periplasm | - | bin3_SPAdes_re_assembly_contigs_fa_11 | -
Murein D,D-endopeptidase (murein4px4p) (periplasm) | H2O + Two disacharide linked murein units, tetrapeptide corsslinked tetrapeptide (A2pm->D-ala) (middle of chain) => Two linked disacharide tetrapeptide murein units (uncrosslinked, middle of chain) | periplasm | - | - | -
Murein lytic transglycosylase (murein4p4p) (periplasm) | Two linked disacharide tetrapeptide murein units (uncrosslinked, middle of chain) => 2 N-Acetyl-D-glucosamine(anhydrous)N-Acetylmuramyl-tetrapeptide | periplasm | - | bin3_SPAdes_re_assembly_contigs_fa_11 | -
Murein L,D-endopeptidase (murein3px3p) (periplasm) | H2O + Two disacharide linked murein units, tripeptide crosslinked tripeptide (A2pm->A2pm) (middle of chain) => Two linked disacharide tripeptide murein units (uncrosslinked, middle of chain) | periplasm | - | - | -
Murein lytic transglycosylase (murein3p3p) (periplasm) | Two linked disacharide tripeptide murein units (uncrosslinked, middle of chain) => 2 N-Acetyl-D-glucosamine(anhydrous)N-Acetylmuramyl-tripeptide | periplasm | - | bin3_SPAdes_re_assembly_contigs_fa_11 | -

Subsystem: Murein Recycling